A KEGG organism pathway
Organism: Prochlorococcus sp. RSP50 (Prokaryotes > Bacteria > Cyanobacteriota > Synechococcales)
Derived from the reference map by orthology, which does not show that the pathway is active here.
Only part of this genome's gene assignments is listed here.

Reactions:
- Acetyl-[acyl-carrier protein] + Malonyl-[acyl-carrier protein] <=> Acetoacetyl-[acp]. Acetyl-[acyl-carrier protein] + Malonyl-[acyl-carrier protein] <=> Acetoacetyl-[acp] + CO2 + Acyl-carrier protein (R04355, EC 2.3.1.179). Catalysed by 3-oxoacyl-[acyl-carrier-protein] synthase II: BSR22_02520.
- Butyryl-[acp] + Malonyl-[acyl-carrier protein] <=> 3-Oxohexanoyl-[acp]. Butyryl-[acp] + Malonyl-[acyl-carrier protein] <=> 3-Oxohexanoyl-[acp] + CO2 + Acyl-carrier protein (R04952, EC 2.3.1.179). Catalysed by 3-oxoacyl-[acyl-carrier-protein] synthase II: BSR22_02520.
- Hexanoyl-[acp] + Malonyl-[acyl-carrier protein] <=> 3-Oxooctanoyl-[acp]. Hexanoyl-[acp] + Malonyl-[acyl-carrier protein] <=> 3-Oxooctanoyl-[acp] + CO2 + Acyl-carrier protein (R04957, EC 2.3.1.179). Catalysed by 3-oxoacyl-[acyl-carrier-protein] synthase II: BSR22_02520.
- Octanoyl-[acp] + Malonyl-[acyl-carrier protein] <=> 3-Oxodecanoyl-[acp]. Octanoyl-[acp] + Malonyl-[acyl-carrier protein] <=> 3-Oxodecanoyl-[acp] + CO2 + Acyl-carrier protein (R04960, EC 2.3.1.179). Catalysed by 3-oxoacyl-[acyl-carrier-protein] synthase II: BSR22_02520.
- Decanoyl-[acp] + Malonyl-[acyl-carrier protein] <=> 3-Oxododecanoyl-[acp]. Decanoyl-[acp] + Malonyl-[acyl-carrier protein] <=> 3-Oxododecanoyl-[acp] + CO2 + Acyl-carrier protein (R04963, EC 2.3.1.179). Catalysed by 3-oxoacyl-[acyl-carrier-protein] synthase II: BSR22_02520.
- Dodecanoyl-[acyl-carrier protein] + Malonyl-[acyl-carrier protein] <=> 3-Oxotetradecanoyl-[acp]. Dodecanoyl-[acyl-carrier protein] + Malonyl-[acyl-carrier protein] <=> 3-Oxotetradecanoyl-[acp] + CO2 + Acyl-carrier protein (R04726, EC 2.3.1.179). Catalysed by 3-oxoacyl-[acyl-carrier-protein] synthase II: BSR22_02520.
- Tetradecanoyl-[acp] + Malonyl-[acyl-carrier protein] <=> 3-Oxohexadecanoyl-[acp]. Tetradecanoyl-[acp] + Malonyl-[acyl-carrier protein] <=> 3-Oxohexadecanoyl-[acp] + CO2 + Acyl-carrier protein (R04968, EC 2.3.1.179). Catalysed by 3-oxoacyl-[acyl-carrier-protein] synthase II: BSR22_02520.
- Malonyl-[acp] methyl ester <=> 3-Ketoglutaryl-[acp] methyl ester. Malonyl-[acp] methyl ester + Malonyl-[acyl-carrier protein] <=> 3-Ketoglutaryl-[acp] methyl ester + CO2 + Acyl-carrier protein (R10115, EC 2.3.1.179). Catalysed by 3-oxoacyl-[acyl-carrier-protein] synthase II: BSR22_02520.
- Glutaryl-[acp] methyl ester <=> 3-Ketopimeloyl-[acp] methyl ester. Glutaryl-[acp] methyl ester + Malonyl-[acyl-carrier protein] <=> 3-Ketopimeloyl-[acp] methyl ester + CO2 + Acyl-carrier protein (R10119, EC 2.3.1.179). Catalysed by 3-oxoacyl-[acyl-carrier-protein] synthase II: BSR22_02520.
- Malonyl-[acyl-carrier protein] + Hexadecanoyl-[acp] <=> 3-Oxostearoyl-[acp]. Hexadecanoyl-[acp] + Malonyl-[acyl-carrier protein] <=> 3-Oxostearoyl-[acp] + Acyl-carrier protein + CO2 (R07762, EC 2.3.1.179). Catalysed by 3-oxoacyl-[acyl-carrier-protein] synthase II: BSR22_02520.
- Acyl-[acyl-carrier protein] + Malonyl-[acyl-carrier protein] <=> 3-Oxoacyl-[acyl-carrier protein] + CO2 + Acyl-carrier protein (R02768, EC 2.3.1.179). Catalysed by 3-oxoacyl-[acyl-carrier-protein] synthase II: BSR22_02520.

This pathway is Metabolic pathways - Prochlorococcus sp. RSP50.
KEGG pathway pror01100
Class: Pathway map

Modules complete in this genome:
- Pimeloyl-ACP biosynthesis, BioC-BioH pathway, malonyl-ACP => pimeloyl-ACP (M00572)
